2-Oxocarboxylic acid metabolism in an organism or community that the file does not name
Subsystem of Model Exported from COBRA Toolbox (emilpaulitz/PCM), a genome-scale metabolic model of an organism or community that the file does not name. It holds 37 reactions and 43 genes.

1. ATP:L-aspartate 4-phosphotransferase (R00480), EC 2.7.2.4
   Adenosine 5-triphosphate + Aspartate -> Adenosine 5-diphosphate + Aspartyl-4-phosphate  (chloroplast)
   Genes: ATSah_0_1G37900 or ATSah_0_3G11090 or ATSah_0_4G27750 or ATSah_0_5G21110
   Rhea 23776, 23777; KEGG R00480; MetaNetX MNXR96085

2. ATP:N-acetyl-L-glutamate 5-phosphotransferase (R02649), EC 2.7.2.8
   Adenosine 5-triphosphate + H+, proton + N-Acetyl-L-glutamate <-> Adenosine 5-diphosphate + N-Acetyl-L-glutamate 5-phosphate  (chloroplast)
   Genes: ATSah_0_3G52610
   Rhea 14629, 14630; KEGG R02649; MetaNetX MNXR95256

3. N-acetyl-L-glutamate-5-semialdehyde:NADP+ 5-oxidoreductase (phosphrylating) (R03443), EC 1.2.1.38
   NADP+ + Orthophosphate + H+, proton + N-Acetyl-L-glutamate 5-semialdehyde <-> NADPH + N-Acetyl-L-glutamate 5-phosphate  (chloroplast)
   Genes: ATSah_0_2G21180
   Rhea 21588, 21589; KEGG R03443; MetaNetX MNXR95530

4. L-Aspartate-4-semialdehyde:NADP+ oxidoreductase (phosphorylating) (R02291), EC 1.2.1.11
   NADP+ + Orthophosphate + Aspartate 4-semialdehyde <-> NADPH + H+, proton + Aspartyl-4-phosphate  (chloroplast)
   Rhea 24284, 24285; KEGG R02291; MetaNetX MNXR96039

5. L-Isoleucine:2-oxoglutarate aminotransferase (R02199), EC 2.6.1.42
   alpha-Ketoglutarate, 2-Oxoglutarate + H+, proton + L-Isoleucine <-> Glutamate + (S)-3-Methyl-2-oxopentanoic acid  (chloroplast)
   Genes: ATSah_0_3G45070
   Rhea 24801, 24802; KEGG R02199; MetaNetX MNXR198610

6. L-Aspartate:2-oxoglutarate aminotransferase (R00355), EC 2.6.1.1
   alpha-Ketoglutarate, 2-Oxoglutarate + Aspartate <-> Glutamate + Oxaloacetate  (chloroplast)
   Genes: ATSah_0_2G23330 or ATSah_0_4G40260
   Rhea 21824, 21825; KEGG R00355; MetaNetX MNXR192556

7. L-Phenylalanine:2-oxoglutarate aminotransferase (R00694), EC 2.6.1.1, 2.6.1.9
   alpha-Ketoglutarate, 2-Oxoglutarate + Phenylalanine <-> Glutamate + Phenylpyruvate  (chloroplast)
   Genes: ATSah_0_2G23330 or ATSah_0_4G40260
   Rhea 25152, 25153; KEGG R00694; MetaNetX MNXR126234

8. L-Leucine:2-oxoglutarate aminotransferase (R01090), EC 2.6.1.42
   alpha-Ketoglutarate, 2-Oxoglutarate + L-Leucine <-> Glutamate + 4-Methyl-2-oxopentanoate  (chloroplast)
   Genes: ATSah_0_3G45070
   Rhea 18321, 18322; KEGG R01090; MetaNetX MNXR192685

9. L-Valine:2-oxoglutarate aminotransferase (R01214), EC 2.6.1.42
   alpha-Ketoglutarate, 2-Oxoglutarate + L-Valine <-> Glutamate + 3-Methyl-2-oxobutanoate  (chloroplast)
   Genes: ATSah_0_3G45070
   Rhea 24813, 24814; KEGG R01214; MetaNetX MNXR96230

10. N2-Acetyl-L-ornithine:L-glutamate N-acetyltransferase (R02282), EC 2.3.1.35
   Glutamate + H+, proton + N-Acetylornithine -> L-Ornithine + N-Acetyl-L-glutamate  (chloroplast)
   Rhea 15349, 15350; KEGG R02282; MetaNetX MNXR102221

11. acetyl-CoA:L-glutamate N-acetyltransferase (R00259), EC 2.3.1.1
   [FA0705] CoA 2:0 [Acetyl coenzyme A] + Glutamate + H+, proton <-> CoA + N-Acetyl-L-glutamate  (chloroplast)
   Genes: At2g37500 or At4g37670 or At2g22910
   Rhea 24292, 24293; KEGG R00259; MetaNetX MNXR190531

12. N2-Acetyl-L-ornithine:2-oxoglutarate aminotransferase (R02283), EC 2.6.1.11
   alpha-Ketoglutarate, 2-Oxoglutarate + H+, proton + N-Acetylornithine <-> Glutamate + N-Acetyl-L-glutamate 5-semialdehyde  (chloroplast)
   Genes: ATSah_0_1G72420
   Rhea 18049, 18050; KEGG R02283; MetaNetX MNXR95388

13. acetyl-CoA:3-methyl-2-oxobutanoate C-acetyltransferase (thioester-hydrolysing, carboxymethyl-forming); (R01213), EC 2.3.3.13
   H2O, water + [FA0705] CoA 2:0 [Acetyl coenzyme A] + 3-Methyl-2-oxobutanoate -> CoA + H+, proton + alpha-Isopropylmalate  (chloroplast)
   Genes: ATSah_0_1G27070 or ATSah_0_1G66120 or ATSah_0_5G29620 or ATSah_0_5G29630
   Rhea 21524, 21525; KEGG R01213; MetaNetX MNXR188277

14. 2-Isopropylmalate hydro-lyase (R03968), EC 4.2.1.33
   2 H+, proton + alpha-Isopropylmalate <-> H2O, water + 2-Isopropylmaleate  (chloroplast)
   Genes: ATSah_0_2G43280 and ATSah_0_4G21200
   Rhea 16293, 16294; KEGG R03968; MetaNetX MNXR195472

15. acetyl-CoA:oxaloacetate C-acetyltransferase (thioester-hydrolysing) (R00351), EC 2.3.3.1, 2.3.3.3, 2.3.3.5, 2.3.3.16
   H2O, water + [FA0705] CoA 2:0 [Acetyl coenzyme A] + Oxaloacetate -> CoA + H+, proton + Citrate  (chloroplast)
   Rhea 16845, 16846; KEGG R00351; MetaNetX MNXR190844

16. 3-Isopropylmalate hydro-lyase (R04001), EC 4.2.1.33
   2 H+, proton + (2R,3S)-3-Isopropylmalate <-> H2O, water + 2-Isopropylmaleate  (chloroplast)
   Genes: ATSah_0_2G43280 and ATSah_0_4G21200
   Rhea 10676, 10677; KEGG R04001; MetaNetX MNXR195474

17. citrate hydro-lyase (cis-aconitate-forming) (R01325), EC 4.2.1.3
   Citrate <-> H2O, water + cis-Aconitate  (chloroplast)
   Genes: ATSah_0_2G15100
   Rhea 10228, 10229; KEGG R01325; MetaNetX MNXR154367

18. isocitrate hydro-lyase (cis-aconitate-forming) (R01900), EC 4.2.1.3
   Isocitrate <-> H2O, water + cis-Aconitate  (chloroplast)
   Genes: ATSah_0_2G15100
   KEGG R01900; MetaNetX MNXR191427

19. (R)-2,3-Dihydroxy-3-methylbutanoate hydro-lyase (R04441), EC 4.2.1.9
   (R)-2,3-dihydroxy-3-methylbutanoate <-> H2O, water + 3-Methyl-2-oxobutanoate  (chloroplast)
   Genes: ATSah_0_3G33370
   Rhea 20936, 20937; KEGG R04441; MetaNetX MNXR97358

20. 2-methylmaleate hydratase; (R03898), EC 4.2.1.35
   H2O, water + 2-Methylmaleate -> D-erythro-3-Methylmalate  (chloroplast)
   Genes: GRMZM5G840002_T02.CDS or GRMZM2G370852_T03.CDS or GRMZM2G010044_T01.CDS or GRMZM2G370852_T01.CDS or GRMZM5G840002_T03.CDS or GRMZM5G840002_T01.CDS
   Rhea 42424, 42425; KEGG R03898; MetaNetX MNXR153206
   Note: Evidence and GPR from Uniprot or BRENDA

21. (2R,3S)-3-methylmalate:NAD+ oxidoreductase (R00994), EC 1.1.1.85
   NADH + CO2, carbon dioxide + 2 H+, proton + 2-Oxobutanoate <-> NAD+ + D-erythro-3-Methylmalate  (chloroplast)
   Genes: At5g14200 or At1g31180 or At1g80560
   Rhea 32715, 32716; KEGG R00994; MetaNetX MNXR106779

22. rxn05109 (R07399), EC 2.3.3.21
   H2O, water + Pyruvate + [FA0705] CoA 2:0 [Acetyl coenzyme A] + H+, proton -> CoA + (R)-2-Methylmalate  (chloroplast)
   Genes: unknown gene
   Rhea 19045, 19046; KEGG R07399; MetaNetX MNXR149906
   Note: Evidence and GPR from Uniprot or BRENDA

23. (R)-2-methylmalate hydro-lyase (2-methylmaleate-forming) (R03896), EC 4.2.1.35
   (R)-2-Methylmalate -> H2O, water + 2-Methylmaleate  (chloroplast)
   Genes: GRMZM5G840002_T02.CDS or GRMZM2G010044_T03.CDS or GRMZM2G370852_T01.CDS or GRMZM2G010044_T02.CDS or GRMZM2G370852_T03.CDS or GRMZM2G010044_T01.CDS or GRMZM2G010044_T04.CDS or GRMZM5G840002_T03.CDS or GRMZM5G840002_T01.CDS
   Rhea 22332, 22333; KEGG R03896; MetaNetX MNXR148444
   Note: Evidence and GPR from Uniprot or BRENDA

24. N2-acetyl-L-ornithine amidohydrolase (R00669), EC 3.5.1.14, 3.5.1.16
   H2O, water + N-Acetylornithine -> Acetate + L-Ornithine + H+, proton  (chloroplast)
   Genes: Potri.001G143200 or Potri.003G091100
   Rhea 15941, 15942; KEGG R00669; MetaNetX MNXR95377
   Note: Evidence and GPR from Uniprot or BRENDA

25. (2R,3S)-3-isopropylmalate:NAD+ oxidoreductase (R04426), EC 1.1.1.85
   NAD+ + H+, proton + (2R,3S)-3-Isopropylmalate -> NADH + (2S)-2-Isopropyl-3-oxosuccinate  (chloroplast)
   Genes: ATSah_0_1G72380
   Rhea 10892, 10893; KEGG R04426; MetaNetX MNXR100878

26. 2-Oxo-4-methyl-3-carboxypentanoate decarboxylation (R01652), EC 1.1.1.85
   (2S)-2-Isopropyl-3-oxosuccinate -> CO2, carbon dioxide + H+, proton + 4-Methyl-2-oxopentanoate  (chloroplast)
   Genes: ATSah_0_1G72380
   Rhea 25078, 25079; KEGG R01652; MetaNetX MNXR102180

27. (R)-2,3-Dihydroxy-3-methylbutanoate:NADP+ oxidoreductase (isomerizing) (R04440), EC 1.1.1.86
   NADP+ + (R)-2,3-dihydroxy-3-methylbutanoate <-> NADPH + H+, proton + 3-Hydroxy-3-methyl-2-oxobutanoic acid  (chloroplast)
   Genes: ATSah_0_3G53610
   Rhea 31139, 31140; KEGG R04440; MetaNetX MNXR100904

28. (R)-2,3-Dihydroxy-3-methylpentanoate:NADP+ oxidoreductase (isomerizing) (R05068), EC 1.1.1.86
   NADP+ + (R)-2,3-Dihydroxy-3-methylpentanoate <-> NADPH + H+, proton + (R)-3-Hydroxy-3-methyl-2-oxopentanoate  (chloroplast)
   Genes: ATSah_0_3G53610
   KEGG R05068; MetaNetX MNXR188296

29. pyruvate:2-oxobutanoate acetaldehydetransferase (decarboxylating) (R08648), EC 2.2.1.6
   Pyruvate + 2 H+, proton + 2-Oxobutanoate -> CO2, carbon dioxide + (S)-2-Aceto-2-hydroxybutanoate  (chloroplast)
   Genes: ATSah_0_3G44010
   Rhea 27654, 27655; KEGG R08648; MetaNetX MNXR151587

30. (S)-2-Aceto-2-hydroxybutanoate:NADP+ oxidoreductase (isomerizing) (R05069), EC 1.1.1.86
   (S)-2-Aceto-2-hydroxybutanoate <-> (R)-3-Hydroxy-3-methyl-2-oxopentanoate  (chloroplast)
   Genes: ATSah_0_3G53610
   Rhea 25404, 25405; KEGG R05069; MetaNetX MNXR191966

31. Isocitrate:NADP+ oxidoreductase (decarboxylating) (R00267), EC 1.1.1.42
   NADP+ + Isocitrate <-> NADPH + CO2, carbon dioxide + alpha-Ketoglutarate, 2-Oxoglutarate  (chloroplast)
   KEGG R00267; MetaNetX MNXR191121

32. 2-oxoglutarate:NAD+ 2-oxidoreductase (CoA-succinylating); (R08549), EC 1.2.1.105
   NAD+ + CoA + alpha-Ketoglutarate, 2-Oxoglutarate -> NADH + CO2, carbon dioxide + Succinyl-CoA  (chloroplast)
   Genes: GRMZM2G152958_T02.CDS or GRMZM2G152958_T01.CDS or GRMZM2G145595_T02.CDS or GRMZM2G145595_T01.CDS or GRMZM2G073774_T01.CDS
   Rhea 27786, 27787; KEGG R08549; MetaNetX MNXR190634
   Note: Evidence and GPR from Uniprot or BRENDA

33. citrate hydroxymutase (R01324), EC 4.2.1.3
   Citrate <-> Isocitrate  (chloroplast)
   Genes: ATSah_0_2G15100
   KEGG R01324; MetaNetX MNXR191571

34. (2R,3S)-3-isopropylmalate hydro-lyase (2-isopropylmaleate-forming) (R10170), EC 4.2.1.33
   (2R,3S)-3-Isopropylmalate <-> alpha-Isopropylmalate  (chloroplast)
   Genes: ATSah_0_2G43280 and ATSah_0_4G21200
   Rhea 32287, 32288; KEGG R10170; MetaNetX MNXR113536

35. (R)-2,3-Dihydroxy-3-methylpentanoate hydro-lyase (R05070), EC 4.2.1.9
   (R)-2,3-Dihydroxy-3-methylpentanoate -> H2O, water + (S)-3-Methyl-2-oxopentanoic acid  (chloroplast)
   Genes: ATSah_0_3G33370
   Rhea 27694, 27695; KEGG R05070; MetaNetX MNXR198617

36. (2R,3S)-3-isopropylmalate:NAD+ oxidoreductase (R10052), EC 1.1.1.85
   NAD+ + (2R,3S)-3-Isopropylmalate -> NADH + CO2, carbon dioxide + 4-Methyl-2-oxopentanoate  (chloroplast)
   Genes: ATSah_0_1G72380
   Rhea 32271, 32272; KEGG R10052; MetaNetX MNXR113436

37. pyruvate:NAD+ 2-oxidoreductase (CoA-acetylating); (R00209), EC 1.2.1.104
   NAD+ + CoA + Pyruvate -> NADH + CO2, carbon dioxide + [FA0705] CoA 2:0 [Acetyl coenzyme A]  (chloroplast)
   Rhea 28042, 28043; KEGG R00209; MetaNetX MNXR188625
   Note: Imported from aragem model, gpr from Uniprot